One subsystem of Path2Models BMID000000142398, a genome-scale metabolic model of Chlamydia trachomatis L1/115: 21 reactions and 20 genes.
The model assigns no subsystems; reactions are grouped by the KEGG pathway of their KEGG reaction, so a group may be only a fragment of its pathway. Arrows are two-way because the pipeline did not curate directions.

1. oxalosuccinate carboxy-lyase (2-oxoglutarate-forming), EC 1.1.1.41, 1.1.1.42, 4.1.1.-
   H(+) + oxalatosuccinate(3-) ⇌ CO(2) + 2-oxoglutarate  (intracellular)

2. R00621, EC 1.2.4.2
   2 H(+) + 2-oxoglutarate + Thiamine diphosphate ⇌ CO(2) + 3-Carboxy-1-hydroxypropyl-ThPP  (intracellular)
   Genes: L1115_00056 or L1115_00057 or L1115_00415 or L1115_00585

3. R03316, EC 1.2.4.2
   [Dihydrolipoyllysine-residue succinyltransferase] S-succinyldihydrolipoyllysine + Thiamine diphosphate ⇌ 3-Carboxy-1-hydroxypropyl-ThPP + Enzyme N6-(lipoyl)lysine  (intracellular)
   Genes: L1115_00056 or L1115_00057 or L1115_00415 or L1115_00585

4. R03270, EC 1.2.4.1
   H(+) + [Dihydrolipoyllysine-residue acetyltransferase] S-acetyldihydrolipoyllysine + Thiamine diphosphate ⇌ 2-Hydroxyethyl-ThPP + Enzyme N6-(lipoyl)lysine  (intracellular)
   Genes: L1115_00251 or L1115_00252 or L1115_00253 or L1115_00585

5. pyruvate:thiamin diphosphate acetaldehydetransferase (decarboxylating), EC 1.2.4.1, 2.2.1.6, 4.1.1.1
   H(+) + H(+) + pyruvate + Thiamine diphosphate ⇌ CO(2) + 2-Hydroxyethyl-ThPP  (intracellular)
   Genes: L1115_00251 or L1115_00252 or L1115_00253 or L1115_00585 or MetaCyc_GJU4_259_MONOMER or MetaCyc_GJU4_260_MONOMER or MetaCyc_GJU4_261_MONOMER

6. GTP:oxaloacetate carboxy-lyase (adding GTP;phosphoenolpyruvate-forming), EC 4.1.1.32
   H(+) + oxaloacetate + GTP ⇌ CO(2) + GDP(2-) + phosphoenolpyruvate  (intracellular)
   Genes: L1115_00751 or MetaCyc_GJU4_751_MONOMER

7. ITP:oxaloacetate carboxy-lyase (adding ITP; phosphoenolpyruvate-forming), EC 4.1.1.32, 4.1.1.49
   H(+) + CO(2) + phosphoenolpyruvate + IDP ⇌ ITP(3-) + oxaloacetate  (intracellular)
   Genes: L1115_00751

8. Succinate:CoA ligase (IDP-forming), EC 6.2.1.4
   H(+) + phosphate + IDP + succinyl-CoA(5-) ⇌ CoA + succinate(2-) + ITP(3-)  (intracellular)
   Genes: L1115_00874 or L1115_00875

9. Succinate:CoA ligase (ADP-forming), EC 6.2.1.4, 6.2.1.5
   ADP + phosphate + succinyl-CoA(5-) ⇌ CoA + succinate(2-) + ATP  (intracellular)
   Genes: L1115_00874 or L1115_00875

10. Succinate:CoA ligase (GDP-forming), EC 6.2.1.4
   H(+) + CoA + succinate(2-) + GTP ⇌ GDP(2-) + phosphate + succinyl-CoA(5-)  (intracellular)
   Genes: L1115_00874 or L1115_00875

11. succinyl-CoA:enzyme N6-(dihydrolipoyl)lysine S-succinyltransferase, EC 2.3.1.61
   dihydrolipoylprotein + succinyl-CoA(5-) ⇌ CoA + [Dihydrolipoyllysine-residue succinyltransferase] S-succinyldihydrolipoyllysine  (intracellular)
   Genes: L1115_00057 or L1115_00415 or L1115_00056 or L1115_00585

12. 2-oxoglutarate:ferredoxin oxidoreductase (decarboxylating), EC 1.2.7.3
   2 H(+) + CO(2) + 2 reduced ferredoxin + succinyl-CoA(5-) ⇌ CoA + 2 oxidized ferredoxin + 2-oxoglutarate  (intracellular)
   Genes: L1115_00056 or L1115_00057 or L1115_00415 or L1115_00585

13. pyruvate:ferredoxin 2-oxidoreductase (CoA-acetylating), EC 1.2.7.-, 1.2.7.1
   H(+) + CO(2) + reduced ferredoxin + acetyl-CoA(4-) ⇌ CoA + oxidized ferredoxin + pyruvate  (intracellular)
   Genes: L1115_00251 or L1115_00252 or L1115_00253 or L1115_00585

14. Succinate:ubiquinone oxidoreductase, EC 1.3.5.1
   succinate(2-) + Ubiquinone ⇌ Ubiquinol + fumarate(2-)  (intracellular)
   Genes: L1115_00619 or L1115_00620 or L1115_00621

15. (S)-malate hydro-lyase (fumarate-forming), EC 4.2.1.2
   H2O + fumarate(2-) ⇌ (S)-malate  (intracellular)
   Genes: L1115_00912

16. (S)-malate:NAD+ oxidoreductase, EC 1.1.1.299, 1.1.1.37, 1.1.1.38
   H(+) + NADH(2-) + oxaloacetate ⇌ NAD(+) + (S)-malate  (intracellular)
   Genes: L1115_00390

17. enzyme N6-(dihydrolipoyl)lysine:NAD+ oxidoreductase, EC 1.8.1.4
   H(+) + NADH(2-) + Enzyme N6-(lipoyl)lysine ⇌ dihydrolipoylprotein + NAD(+)  (intracellular)
   Genes: L1115_00585 or L1115_00056 or L1115_00057 or L1115_00415 or L1115_00352 or L1115_00251 or L1115_00252 or L1115_00253

18. acetyl-CoA:enzyme N6-(dihydrolipoyl)lysine S-acetyltransferase, EC 2.3.1.12
   dihydrolipoylprotein + acetyl-CoA(4-) ⇌ CoA + [Dihydrolipoyllysine-residue acetyltransferase] S-acetyldihydrolipoyllysine  (intracellular)
   Genes: L1115_00253 or L1115_00251 or L1115_00252 or L1115_00585

19. ATP:oxaloacetate carboxy-lyase (transphosphorylating;phosphoenolpyruvate-forming), EC 4.1.1.49
   CO(2) + ADP + phosphoenolpyruvate ⇌ ATP + oxaloacetate  (intracellular)
   Genes: L1115_00751 or MetaCyc_GJU4_751_MONOMER

20. acetyl-CoA:oxaloacetate C-acetyltransferase (thioester-hydrolysing), EC 2.3.3.1, 2.3.3.3, 4.1.3.7
   H2O + acetyl-CoA(4-) + oxaloacetate ⇌ H(+) + CoA + citrate  (intracellular)

21. citrate hydro-lyase (cis-aconitate-forming), EC 4.2.1.3, 4.2.1.4
   H2O + cis-aconitate(3-) ⇌ citrate  (intracellular)

Subsystem: Citrate cycle (TCA cycle)